Taurine and hypotaurine metabolism - Campylobacter jejuni subsp. jejuni 00-2425
KEGG pathway cjei00430
Organism: Campylobacter jejuni subsp. jejuni 00-2425 (Prokaryotes > Bacteria > Campylobacterota > Campylobacter)
The steps and any description are KEGG's general ones. This genome's genes are matched to them by orthology.
Class: Metabolism > Metabolism of other amino acids

## Phosphate acetyltransferase-acetate kinase pathway, acetyl-CoA => acetate (module M00579, complete in this genome)
1. Acetyl-CoA <=> Acetyl phosphate. Acetyl-CoA + Orthophosphate <=> CoA + Acetyl phosphate (R00230, EC 2.3.1.8). Catalysed by phosphate acetyltransferase: N135_00735.
2. Acetyl phosphate <=> Acetate. ATP + Acetate <=> ADP + Acetyl phosphate (R00315, EC 2.7.2.1). Catalysed by acetate kinase: N135_00736.

## Modules complete in this genome
- Phosphate acetyltransferase-acetate kinase pathway, acetyl-CoA => acetate (M00579)
